One subsystem of Generated by homology with MetaCyc database (JunGeng/Microbiota-D3), a genome-scale metabolic model of Streptococcus constellatus subsp. constellatus: 3 reactions and 3 genes.

- acetate + ATP ⇌ acetyl phosphate + ADP in the system. acetate kinase (EC 2.7.2.1), encoded by I6J13_RS05900 [WP_006269979.1]. Rhea 11355; KEGG R00315.
- acetyl-CoA + phosphate ⇌ acetyl phosphate + CoA in the system. phosphate acetyltransferase;phosphotransacetylase (EC 2.3.1.8), encoded by pta [WP_006270569.1]. Rhea 19524; KEGG R00230.
- CoA + NAD+ + pyruvate → acetyl-CoA + CO2 + NADH in the system. pyruvate dehydrogenase, encoded by I6J13_RS02025 [WP_006269553.1]. Rhea 28042; KEGG R00209.

Subsystem: pyruvate fermentation to acetate II